Cardiolipin Biosynthesis CL(18:3(6Z,9Z,12Z)/18:3(6Z,9Z,12Z)/20:0/20:1(11Z)) (SMP0082036, PW083052)

Organism: Arabidopsis thaliana
Category: Metabolite Pathway / Metabolic

Description
Cardiolipin (CL) is an important component of the inner mitochondrial membrane, and it is essential for the optimal function of numerous enzymes that are involved in mitochondrial energy metabolism (Wikipedia). Cardiolipin biosynthesis occurs mainly in the mitochondria. All membrane-localized enzymes are coloured dark green in the image. First, dihydroxyacetone phosphate (or glycerone phosphate) from glycolysis is used by the chloroplastic enzyme glycerol-3-phosphate dehydrogenase [NAD(+)] to synthesize sn-glycerol 3-phosphate. Second, the mitochondrial enzyme glycerol-3-phosphate acyltransferase esterifies an acyl-group to the sn-1 position of sn-glycerol 3-phosphate to form 1-acyl-sn-glycerol 3-phosphate (lysophosphatidic acid or LPA). Third, the enzyme 1-acyl-sn-glycerol-3-phosphate acyltransferase converts LPA into phosphatidic acid (PA or 1,2-diacyl-sn-glycerol 3-phosphate) by esterifying an acyl-group to the sn-2 position of the glycerol backbone. PA is then transferred to the inner mitochondrial membrane to continue cardiolipin synthesis. Fourth, magnesium-dependent phosphatidate cytidylyltransferase catalyzes the conversion of PA into CDP-diacylglycerol. Fifth, CDP-diacylglycerol--glycerol-3-phosphate 3-phosphatidyltransferase synthesizes phosphatidylglycerophosphate (PGP). Sixth, phosphatidylglycerophosphatase and protein-tyrosine phosphatase dephosphorylates PGP to form phosphatidylglycerol (PG). Last, cardiolipin synthase catalyzes the synthesis of cardiolipin by transferring a phosphatidyl group from a second CDP-diacylglycerol to PG. It requires a divalent metal cation cofactor.

Proteins
Cardiolipin synthase (CMP-forming), mitochondrial (CLS, Q93YW7); Phosphatidate cytidylyltransferase 1 (CDS1, O04928); 1-acyl-sn-glycerol-3-phosphate acyltransferase 3 (LPAT3, Q9SYC8); Putative dual specificity protein phosphatase DSP8 (AT2G35680, Q9ZQP1); glycerol-3-phosphate acyltransferase 1 (GPAT1, Q9SHJ5); CDP-diacylglycerol--glycerol-3-phosphate 3-phosphatidyltransferase 1, chloroplastic (PGP1, O80952); Glycerol-3-phosphate dehydrogenase [NAD(+)] 1, chloroplastic (DHAPRD, Q9SCX9)

Metabolites
CDP-DG(18:3(6Z,9Z,12Z)/18:3(6Z,9Z,12Z)); CDP-DG(20:0/20:1(11Z)); CL(18:3(6Z,9Z,12Z)/18:3(6Z,9Z,12Z)/20:0/20:1(11Z)); Coenzyme A; Cytidine monophosphate; Cytidine triphosphate; Dihydroxyacetone phosphate; Glycerol 3-phosphate; Hydrogen Ion; LPA(18:3(6Z,9Z,12Z)/0:0); NAD; NADH; PA(18:3(6Z,9Z,12Z)/18:3(6Z,9Z,12Z)); PG(18:3(6Z,9Z,12Z)/18:3(6Z,9Z,12Z)); PGP(18:3(6Z,9Z,12Z)/18:3(6Z,9Z,12Z)); Phosphate; Pyrophosphate; Water; gamma-Linolenoyl-CoA

Reactions
1. NADH + Dihydroxyacetone phosphate + Hydrogen Ion => NAD + Glycerol 3-phosphate; enzyme: Glycerol-3-phosphate dehydrogenase [NAD(+)], chloroplastic (DHAPRD)
2. gamma-Linolenoyl-CoA + Glycerol 3-phosphate => Coenzyme A + LPA(18:3(6Z,9Z,12Z)/0:0); enzyme: glycerol-3-phosphate acyltransferase 1 (GPAT1)
3. LPA(18:3(6Z,9Z,12Z)/0:0) + gamma-Linolenoyl-CoA => Coenzyme A + PA(18:3(6Z,9Z,12Z)/18:3(6Z,9Z,12Z)); enzyme: 1-acyl-sn-glycerol-3-phosphate acyltransferase 3 (LPAT3)
4. Transport: PA(18:3(6Z,9Z,12Z)/18:3(6Z,9Z,12Z)) [Mitochondrial Outer Membrane] => PA(18:3(6Z,9Z,12Z)/18:3(6Z,9Z,12Z)) [Mitochondrial Inner Membrane]
5. Cytidine triphosphate + PA(18:3(6Z,9Z,12Z)/18:3(6Z,9Z,12Z)) => CDP-DG(18:3(6Z,9Z,12Z)/18:3(6Z,9Z,12Z)) + Pyrophosphate; enzyme: Phosphatidate cytidylyltransferase 1 (CDS1); EC 2.7.7.41
6. CDP-DG(18:3(6Z,9Z,12Z)/18:3(6Z,9Z,12Z)) + Glycerol 3-phosphate => Cytidine monophosphate + PGP(18:3(6Z,9Z,12Z)/18:3(6Z,9Z,12Z)); enzyme: CDP-diacylglycerol--glycerol-3-phosphate 3-phosphatidyltransferase 1, chloroplastic (PGP1); EC 2.7.8.5
7. Water + PGP(18:3(6Z,9Z,12Z)/18:3(6Z,9Z,12Z)) => PG(18:3(6Z,9Z,12Z)/18:3(6Z,9Z,12Z)) + Phosphate; enzyme: Putative dual specificity protein phosphatase DSP8 (AT2G35680)
8. CDP-DG(20:0/20:1(11Z)) + PG(18:3(6Z,9Z,12Z)/18:3(6Z,9Z,12Z)) => Cytidine monophosphate + CL(18:3(6Z,9Z,12Z)/18:3(6Z,9Z,12Z)/20:0/20:1(11Z)); enzyme: Cardiolipin synthase (CMP-forming), mitochondrial (CLS)

Linked pathways
Glycolysis via Dihydroxyacetone phosphate

References
PMID 22409430, PMID 22303259, PMID 9628582, PMID 27862469, PMID 14593172, PMID 12897259, PMID 11130712, PMID 14993207, PMID 9085581, PMID 12068104, PMID 10617197